# Microbial metabolism in diverse environments - Pseudomonas kielensis (part 1 of 3)
KEGG pathway pkj01120
Organism: Pseudomonas kielensis (Prokaryotes > Bacteria > other Gammaproteobacteria > Pseudomonas)
The steps and any description are KEGG's general ones. This genome's genes are matched to them by orthology.
Class: Pathway map

[Pentose phosphate pathway (Pentose phosphate cycle) (module M00004, complete in this genome)]
1) beta-D-Glucose 6-phosphate <=> D-Glucono-1,5-lactone 6-phosphate. beta-D-Glucose 6-phosphate + NADP+ <=> D-Glucono-1,5-lactone 6-phosphate + NADPH + H+ (R02736, EC 1.1.1.363, 1.1.1.49). Catalysed by glucose-6-phosphate 1-dehydrogenase: zwf (Q1W70_16735), zwf (Q1W70_22770). Alternatively: beta-D-Glucose 6-phosphate + NAD+ <=> D-Glucono-1,5-lactone 6-phosphate + NADH + H+ (R10907, EC 1.1.1.363). Catalysed by glucose-6-phosphate 1-dehydrogenase: zwf.
2) D-Glucono-1,5-lactone 6-phosphate <=> 6-Phospho-D-gluconate. D-Glucono-1,5-lactone 6-phosphate + H2O <=> 6-Phospho-D-gluconate (R02035, EC 3.1.1.31). Catalysed by 6-phosphogluconolactonase: pgl (Q1W70_16740); 6-phosphogluconolactonase: Q1W70_24320.
3) 6-Phospho-D-gluconate <=> D-Ribulose 5-phosphate. 6-Phospho-D-gluconate + NADP+ <=> D-Ribulose 5-phosphate + CO2 + NADPH + H+ (R01528, EC 1.1.1.44). Catalysed by 6-phosphogluconate dehydrogenase: gnd (Q1W70_22765). Alternatively: 6-Phospho-D-gluconate + NAD+ <=> D-Ribulose 5-phosphate + CO2 + NADH + H+ (R10221, EC 1.1.1.343). Catalysed by 6-phosphogluconate dehydrogenase: gnd.
4) D-Ribulose 5-phosphate <=> D-Xylulose 5-phosphate (R01529, EC 5.1.3.1). Catalysed by ribulose-phosphate 3-epimerase: rpe (Q1W70_12915).
5) From the product of step 3: D-Ribulose 5-phosphate <=> D-Ribose 5-phosphate. D-Ribose 5-phosphate <=> D-Ribulose 5-phosphate (R01056, EC 5.3.1.6). Catalysed by ribose 5-phosphate isomerase A: rpiA (Q1W70_11650).
6) D-Ribose 5-phosphate + D-Xylulose 5-phosphate <=> Sedoheptulose 7-phosphate + D-Glyceraldehyde 3-phosphate. Sedoheptulose 7-phosphate + D-Glyceraldehyde 3-phosphate <=> D-Ribose 5-phosphate + D-Xylulose 5-phosphate (R01641, EC 2.2.1.1). Catalysed by transketolase: tkt (Q1W70_12175).
7) Sedoheptulose 7-phosphate + D-Glyceraldehyde 3-phosphate <=> D-Erythrose 4-phosphate + D-Fructose 6-phosphate (R08575, EC 2.2.1.2). Catalysed by transaldolase: tal (Q1W70_19580).
8) D-Erythrose 4-phosphate + D-Xylulose 5-phosphate <=> D-Fructose 6-phosphate + D-Glyceraldehyde 3-phosphate. D-Fructose 6-phosphate + D-Glyceraldehyde 3-phosphate <=> D-Erythrose 4-phosphate + D-Xylulose 5-phosphate (R01067, EC 2.2.1.1). Catalysed by transketolase: tkt.
9) D-Fructose 6-phosphate <=> alpha-D-Glucose 6-phosphate. alpha-D-Glucose 6-phosphate <=> D-Fructose 6-phosphate (R13199, EC 5.3.1.9). Catalysed by glucose-6-phosphate isomerase: pgi (Q1W70_14320).
10) alpha-D-Glucose 6-phosphate <=> beta-D-Glucose 6-phosphate (R02739, EC 5.1.3.15, 5.3.1.9). Catalysed by glucose-6-phosphate 1-epimerase: Q1W70_10730; glucose-6-phosphate isomerase: pgi.

[Lysine degradation, bacteria, L-lysine => glutarate => succinate/acetyl-CoA (module M00957, complete in this genome)]
1) L-Lysine <=> 5-Aminopentanamide. L-Lysine + Oxygen <=> 5-Aminopentanamide + CO2 + H2O (R00449, EC 1.13.12.2). Catalysed by lysine 2-monooxygenase: Q1W70_12715.
2) 5-Aminopentanamide <=> 5-Aminopentanoate. 5-Aminopentanamide + H2O <=> 5-Aminopentanoate + Ammonia (R02273, EC 3.5.1.30). Catalysed by 5-aminopentanamidase: Q1W70_12710.
3) 5-Aminopentanoate <=> 5-Oxopentanoate. 5-Aminopentanoate + 2-Oxoglutarate <=> 5-Oxopentanoate + L-Glutamate (R02274, EC 2.6.1.48). Catalysed by 5-aminovalerate/4-aminobutyrate aminotransferase: gabT (Q1W70_09215).
4) 5-Oxopentanoate <=> Glutarate. 5-Oxopentanoate + NAD+ + H2O <=> Glutarate + NADH + H+ (R02401, EC 1.2.1.20). Catalysed by succinate-semialdehyde dehydrogenase / glutarate-semialdehyde dehydrogenase: gabD (Q1W70_09220).
5) Glutarate + 2-Oxoglutarate <=> (S)-2-Hydroxyglutarate + Succinate. Reaction R12216. No gene is listed for this step.
6) (S)-2-Hydroxyglutarate <=> 2-Oxoglutarate. (S)-2-Hydroxyglutarate + Quinone <=> 2-Oxoglutarate + Hydroquinone (R12217, EC 1.1.5.13). Catalysed by (S)-2-hydroxyglutarate dehydrogenase: lhgO (Q1W70_24255).
7) From the product of step 4: Glutarate <=> Glutaryl-CoA. Glutarate + Succinyl-CoA <=> Glutaryl-CoA + Succinate (R13035, EC 2.8.3.-). Catalysed by glutaryl-CoA transferase: Q1W70_09500.
8) Glutaryl-CoA <=> Crotonoyl-CoA. Glutaryl-CoA + Electron-transferring flavoprotein <=> Crotonoyl-CoA + Reduced electron-transferring flavoprotein + CO2 (R02488, EC 1.3.8.6). Catalysed by glutaryl-CoA dehydrogenase: Q1W70_09505.
9) Crotonoyl-CoA <=> (S)-3-Hydroxybutanoyl-CoA. (S)-3-Hydroxybutanoyl-CoA <=> Crotonoyl-CoA + H2O (R03026, EC 4.2.1.17). Catalysed by enoyl-CoA hydratase: Q1W70_22900; 3-hydroxyacyl-CoA dehydrogenase / enoyl-CoA hydratase / 3-hydroxybutyryl-CoA epimerase: Q1W70_02025; 3-hydroxyacyl-CoA dehydrogenase / enoyl-CoA hydratase / 3-hydroxybutyryl-CoA epimerase / enoyl-CoA isomerase: fadB (Q1W70_19425).
10) (S)-3-Hydroxybutanoyl-CoA <=> Acetoacetyl-CoA. (S)-3-Hydroxybutanoyl-CoA + NAD+ <=> Acetoacetyl-CoA + NADH + H+ (R01975, EC 1.1.1.35). Catalysed by 3-hydroxyacyl-CoA dehydrogenase / enoyl-CoA hydratase / 3-hydroxybutyryl-CoA epimerase: Q1W70_02025; 3-hydroxyacyl-CoA dehydrogenase / enoyl-CoA hydratase / 3-hydroxybutyryl-CoA epimerase / enoyl-CoA isomerase: fadB.
11) Acetoacetyl-CoA <=> Acetyl-CoA. 2 Acetyl-CoA <=> CoA + Acetoacetyl-CoA (R00238, EC 2.3.1.16, 2.3.1.9). Catalysed by acetyl-CoA C-acetyltransferase: Q1W70_00880, Q1W70_02030, Q1W70_06975, Q1W70_18895, Q1W70_22890, Q1W70_26275; acetyl-CoA acyltransferase: Q1W70_17800, fadA (Q1W70_19430), Q1W70_26480.

[Benzoate degradation, benzoate => catechol / methylbenzoate => methylcatechol (module M00551, complete in this genome)]
1) Benzoate <=> (1R,6S)-1,6-Dihydroxycyclohexa-2,4-diene-1-carboxylate. Benzoate + NADH + H+ + Oxygen <=> (1R,6S)-1,6-Dihydroxycyclohexa-2,4-diene-1-carboxylate + NAD+ (R05621, EC 1.14.12.10). Catalysed by benzoate/toluate 1,2-dioxygenase subunit alpha: benA (Q1W70_24425); benzoate/toluate 1,2-dioxygenase subunit beta: benB (Q1W70_24420); benzoate/toluate 1,2-dioxygenase reductase component: benC (Q1W70_24415).
2) (1R,6S)-1,6-Dihydroxycyclohexa-2,4-diene-1-carboxylate <=> Catechol. (1R,6S)-1,6-Dihydroxycyclohexa-2,4-diene-1-carboxylate + NAD+ <=> Catechol + NADH + CO2 + H+ (R00813, EC 1.3.1.25). Catalysed by dihydroxycyclohexadiene carboxylate dehydrogenase: Q1W70_24410.
3) New starting compound: Toluate <=> cis-1,2-Dihydroxy-4-methylcyclohexa-3,5-diene-1-carboxylate. Toluate + Oxygen + NADH + H+ <=> cis-1,2-Dihydroxy-4-methylcyclohexa-3,5-diene-1-carboxylate + NAD+ (R05290, EC 1.14.12.-). Catalysed by benzoate/toluate 1,2-dioxygenase subunit alpha: benA; benzoate/toluate 1,2-dioxygenase subunit beta: benB; benzoate/toluate 1,2-dioxygenase reductase component: benC.
4) cis-1,2-Dihydroxy-4-methylcyclohexa-3,5-diene-1-carboxylate <=> 4-Methylcatechol. cis-1,2-Dihydroxy-4-methylcyclohexa-3,5-diene-1-carboxylate + NAD+ <=> 4-Methylcatechol + CO2 + NADH + H+ (R05292, EC 1.3.1.67). Catalysed by dihydroxycyclohexadiene carboxylate dehydrogenase: Q1W70_24410.
5) New starting compound: o-Toluate <=> 1,2-Dihydroxy-6-methylcyclohexa-3,5-dienecarboxylate. o-Toluate + Oxygen + NADH + H+ <=> 1,2-Dihydroxy-6-methylcyclohexa-3,5-dienecarboxylate + NAD+ (R05428, EC 1.14.12.-). Catalysed by benzoate/toluate 1,2-dioxygenase subunit alpha: benA; benzoate/toluate 1,2-dioxygenase subunit beta: benB; benzoate/toluate 1,2-dioxygenase reductase component: benC.
6) 1,2-Dihydroxy-6-methylcyclohexa-3,5-dienecarboxylate <=> 2,3-Dihydroxytoluene. 1,2-Dihydroxy-6-methylcyclohexa-3,5-dienecarboxylate + NAD+ <=> 2,3-Dihydroxytoluene + NADH + CO2 + H+ (R05314, EC 1.3.1.68). Catalysed by dihydroxycyclohexadiene carboxylate dehydrogenase: Q1W70_24410.
7) New starting compound: m-Methylbenzoate <=> 1,6-Dihydroxy-5-methylcyclohexa-2,4-dienecarboxylate. m-Methylbenzoate + NADH + Oxygen + H+ <=> 1,6-Dihydroxy-5-methylcyclohexa-2,4-dienecarboxylate + NAD+ (R05665, EC 1.14.12.-). Catalysed by benzoate/toluate 1,2-dioxygenase subunit alpha: benA; benzoate/toluate 1,2-dioxygenase subunit beta: benB; benzoate/toluate 1,2-dioxygenase reductase component: benC.
8) 1,6-Dihydroxy-5-methylcyclohexa-2,4-dienecarboxylate <=> 2,3-Dihydroxytoluene. 1,6-Dihydroxy-5-methylcyclohexa-2,4-dienecarboxylate + NAD+ <=> 2,3-Dihydroxytoluene + CO2 + NADH + H+ (R05309, EC 1.3.1.-). Catalysed by dihydroxycyclohexadiene carboxylate dehydrogenase: Q1W70_24410.

[Methylcitrate cycle (module M00982, complete in this genome)]
1) Oxaloacetate + Propanoyl-CoA <=> 2-Methylcitrate. 2-Methylcitrate + CoA <=> Propanoyl-CoA + Oxaloacetate + H2O (R00931, EC 2.3.3.5). Catalysed by 2-methylcitrate synthase: prpC (Q1W70_19030).
2) 2-Methylcitrate <=> 2-Methyl-trans-aconitate. 2-Methylcitrate <=> 2-Methyl-trans-aconitate + H2O (R11263, EC 4.2.1.117). Catalysed by 2-methylcitrate dehydratase (2-methyl-trans-aconitate forming): acnD (Q1W70_19035).
3) 2-Methyl-trans-aconitate <=> (Z)-But-2-ene-1,2,3-tricarboxylate (R11264, EC 5.3.3.-). Catalysed by 2-methylaconitate isomerase: prpF (Q1W70_19040).
  Alternative to steps 2-3: 2-Methylcitrate <=> (Z)-But-2-ene-1,2,3-tricarboxylate. 2-Methylcitrate <=> (Z)-But-2-ene-1,2,3-tricarboxylate + H2O (R04424, EC 4.2.1.79). Catalysed by 2-methylcitrate dehydratase: prpD (Q1W70_19045).
4) (Z)-But-2-ene-1,2,3-tricarboxylate <=> (2S,3R)-3-Hydroxybutane-1,2,3-tricarboxylate. (2S,3R)-3-Hydroxybutane-1,2,3-tricarboxylate <=> (Z)-But-2-ene-1,2,3-tricarboxylate + H2O (R04425, EC 4.2.1.99). Catalysed by aconitate hydratase 2 / 2-methylisocitrate dehydratase: acnB (Q1W70_20600); aconitate hydratase A / 2-methylisocitrate dehydratase: acnA (Q1W70_19370).
5) (2S,3R)-3-Hydroxybutane-1,2,3-tricarboxylate <=> Succinate. (2S,3R)-3-Hydroxybutane-1,2,3-tricarboxylate <=> Pyruvate + Succinate (R00409, EC 4.1.3.30). Catalysed by isocitrate/methylisocitrate lyase: aceA (Q1W70_19905); methylisocitrate lyase: prpB (Q1W70_19025).
6) Succinate <=> Fumarate. Quinone + Succinate <=> Hydroquinone + Fumarate (R02164, EC 1.3.5.1). Catalysed by succinate dehydrogenase flavoprotein subunit: sdhA (Q1W70_02595); succinate dehydrogenase iron-sulfur subunit: Q1W70_02590; succinate dehydrogenase cytochrome b subunit: sdhC (Q1W70_02605); succinate dehydrogenase membrane anchor subunit: sdhD (Q1W70_02600).
7) Fumarate <=> (S)-Malate. (S)-Malate <=> Fumarate + H2O (R01082, EC 4.2.1.2). Catalysed by fumarate hydratase, class I: Q1W70_16245; fumarate hydratase, class II: Q1W70_05980, Q1W70_17810.
8) (S)-Malate <=> Oxaloacetate. (S)-Malate + Quinone <=> Oxaloacetate + Hydroquinone (R00361, EC 1.1.5.4). Catalysed by malate dehydrogenase (quinone): mqo (Q1W70_14755), mqo (Q1W70_21450).

[Entner-Doudoroff pathway, glucose-6P => glyceraldehyde-3P + pyruvate (module M00008, complete in this genome)]
1) beta-D-Glucose 6-phosphate <=> D-Glucono-1,5-lactone 6-phosphate. Reaction R02736 (zwf), as in step 1 of module M00004.
2) D-Glucono-1,5-lactone 6-phosphate <=> 6-Phospho-D-gluconate. Reaction R02035 (pgl, Q1W70_24320), as in step 2 of module M00004.
3) 6-Phospho-D-gluconate <=> 2-Dehydro-3-deoxy-6-phospho-D-gluconate. 6-Phospho-D-gluconate <=> 2-Dehydro-3-deoxy-6-phospho-D-gluconate + H2O (R02036, EC 4.2.1.12). Catalysed by phosphogluconate dehydratase: edd (Q1W70_16675).
4) 2-Dehydro-3-deoxy-6-phospho-D-gluconate <=> D-Glyceraldehyde 3-phosphate + Pyruvate (R05605, EC 4.1.2.14). Catalysed by 2-dehydro-3-deoxyphosphogluconate aldolase / (4S)-4-hydroxy-2-oxoglutarate aldolase: Q1W70_16745.

[Assimilatory sulfate reduction, sulfate => H2S (module M00176, complete in this genome)]
1) Sulfate <=> Adenylyl sulfate. ATP + Sulfate <=> Diphosphate + Adenylyl sulfate (R00529, EC 2.7.7.4). Catalysed by bifunctional enzyme CysN/CysC: cysN (Q1W70_05845); sulfate adenylyltransferase subunit 2: cysD (Q1W70_05850).
2) Adenylyl sulfate <=> 3'-Phosphoadenylyl sulfate. ATP + Adenylyl sulfate <=> ADP + 3'-Phosphoadenylyl sulfate (R00509, EC 2.7.1.25). Catalysed by bifunctional enzyme CysN/CysC: cysN.
3) 3'-Phosphoadenylyl sulfate <=> Sulfite. Thioredoxin + 3'-Phosphoadenylyl sulfate <=> Thioredoxin disulfide + Sulfite + Adenosine 3',5'-bisphosphate (R02021, EC 1.8.4.8). Catalysed by phosphoadenosine phosphosulfate reductase: Q1W70_18990.
4) Sulfite <=> Hydrogen sulfide. Hydrogen sulfide + 3 NADP+ + 3 H2O <=> Sulfite + 3 NADPH + 3 H+ (R00858, EC 1.8.1.2). Catalysed by sulfite reductase (NADPH) flavoprotein alpha-component: Q1W70_06220, Q1W70_23165; sulfite reductase (NADPH) hemoprotein beta-component: Q1W70_20405.

[Catechol ortho-cleavage, catechol => 3-oxoadipate (module M00568, complete in this genome)]
1) Catechol <=> cis,cis-Muconate. Catechol + Oxygen <=> cis,cis-Muconate (R00817, EC 1.13.11.1). Catalysed by catechol 1,2-dioxygenase: catA (Q1W70_24435).
2) cis,cis-Muconate <=> (S)-5-Oxo-2,5-dihydrofuran-2-acetate (R06989, EC 5.5.1.1). Catalysed by muconate cycloisomerase: Q1W70_24445.
3) (S)-5-Oxo-2,5-dihydrofuran-2-acetate <=> 2-Oxo-2,3-dihydrofuran-5-acetate (R06990, EC 5.3.3.4). Catalysed by muconolactone D-isomerase: catC (Q1W70_24440).
4) 2-Oxo-2,3-dihydrofuran-5-acetate <=> 3-Oxoadipate. 2-Oxo-2,3-dihydrofuran-5-acetate + H2O <=> 3-Oxoadipate (R02991, EC 3.1.1.24). Catalysed by 3-oxoadipate enol-lactonase: Q1W70_03345, pcaD (Q1W70_04215).

[Dissimilatory nitrate reduction, nitrate => ammonia (module M00530, complete in this genome)]
1) Nitrate => Nitrite. Nitrite + Acceptor + H2O <=> Nitrate + Reduced acceptor (R00798, EC 1.7.99.-). Catalysed by assimilatory nitrate reductase catalytic subunit: Q1W70_19110; nitrate reductase (cytochrome): napA (Q1W70_03035); nitrate reductase (cytochrome), electron transfer subunit: Q1W70_03030. Alternatively: 2 Ferrocytochrome + Nitrate <=> 2 Ferricytochrome + Nitrite + H2O (R03071, EC 1.9.6.1). Catalysed by nitrate reductase (cytochrome): napA.
2) Nitrite <=> Ammonia. Ammonia + 3 NAD+ + 2 H2O <=> Nitrite + 3 NADH + 3 H+ (R00787, EC 1.7.1.15). Catalysed by nitrite reductase (NADH) large subunit: nirB (Q1W70_26365); nitrite reductase (NADH) small subunit: nirD (Q1W70_26360).

[Anthranilate degradation, anthranilate => catechol (module M00637, complete in this genome)]
1) Anthranilate <=> Catechol. Anthranilate + Oxygen + NADH + H+ <=> Catechol + Ammonia + CO2 + NAD+ (R00823, EC 1.14.12.1). Catalysed by anthranilate 1,2-dioxygenase (deaminating, decarboxylating) large subunit: antA (Q1W70_06725); anthranilate 1,2-dioxygenase (deaminating, decarboxylating) small subunit: antB (Q1W70_06730); anthranilate 1,2-dioxygenase reductase component: antC (Q1W70_06735). Alternatively: Anthranilate + Oxygen + NADPH + H+ <=> Catechol + Ammonia + CO2 + NADP+ (R00825, EC 1.14.12.1). Catalysed by anthranilate 1,2-dioxygenase (deaminating, decarboxylating) large subunit: antA; anthranilate 1,2-dioxygenase (deaminating, decarboxylating) small subunit: antB; anthranilate 1,2-dioxygenase reductase component: antC.

[Reductive pentose phosphate cycle (Calvin cycle) (module M00165, partly present)]
1) CO2 + D-Ribulose 1,5-bisphosphate <=> 3-Phospho-D-glycerate. Reaction R00024. No gene is listed for this step.
2) 3-Phospho-D-glycerate <=> 3-Phospho-D-glyceroyl phosphate. ATP + 3-Phospho-D-glycerate <=> ADP + 3-Phospho-D-glyceroyl phosphate (R01512, EC 2.7.2.3). Catalysed by phosphoglycerate kinase: Q1W70_12185.
3) 3-Phospho-D-glyceroyl phosphate <=> D-Glyceraldehyde 3-phosphate. D-Glyceraldehyde 3-phosphate + Orthophosphate + NAD+ <=> 3-Phospho-D-glyceroyl phosphate + NADH + H+ (R01061, EC 1.2.1.12). Catalysed by glyceraldehyde 3-phosphate dehydrogenase (phosphorylating): gap (Q1W70_16670), Q1W70_19490.
4) D-Glyceraldehyde 3-phosphate <=> Glycerone phosphate (R01015, EC 5.3.1.1). Catalysed by triosephosphate isomerase (TIM): tpiA (Q1W70_06335).
5) D-Glyceraldehyde 3-phosphate + Glycerone phosphate <=> D-Fructose 1,6-bisphosphate. D-Fructose 1,6-bisphosphate <=> Glycerone phosphate + D-Glyceraldehyde 3-phosphate (R01068, EC 4.1.2.13). Catalysed by fructose-bisphosphate aldolase, class II: fba (Q1W70_12200).
6) D-Fructose 1,6-bisphosphate <=> D-Fructose 6-phosphate. D-Fructose 1,6-bisphosphate + H2O <=> D-Fructose 6-phosphate + Orthophosphate (R00762, EC 3.1.3.11). Catalysed by fructose-1,6-bisphosphatase I: Q1W70_08580.
7) D-Fructose 6-phosphate + D-Glyceraldehyde 3-phosphate <=> D-Erythrose 4-phosphate + D-Xylulose 5-phosphate. Reaction R01067 (tkt), as in step 8 of module M00004.
8) D-Erythrose 4-phosphate + Glycerone phosphate <=> Sedoheptulose 1,7-bisphosphate. Sedoheptulose 1,7-bisphosphate <=> Glycerone phosphate + D-Erythrose 4-phosphate (R01829, EC 4.1.2.13). Catalysed by fructose-bisphosphate aldolase, class II: fba.
9) From the product of step 7: D-Erythrose 4-phosphate + D-Fructose 6-phosphate <=> Sedoheptulose 7-phosphate + D-Glyceraldehyde 3-phosphate. Reaction R08575 (tal), as in step 7 of module M00004.
10) From the product of step 8: Sedoheptulose 1,7-bisphosphate <=> Sedoheptulose 7-phosphate. Reaction R01845. No gene is listed for this step.
11) Sedoheptulose 7-phosphate + D-Glyceraldehyde 3-phosphate <=> D-Ribose 5-phosphate + D-Xylulose 5-phosphate. Reaction R01641 (tkt), as in step 6 of module M00004.
12) D-Ribose 5-phosphate <=> D-Ribulose 5-phosphate. Reaction R01056 (rpiA), as in step 5 of module M00004.
13) From the product of step 11: D-Xylulose 5-phosphate <=> D-Ribulose 5-phosphate. Reaction R01529 (rpe), as in step 4 of module M00004.
14) D-Ribulose 5-phosphate <=> D-Ribulose 1,5-bisphosphate. Reaction R01523. No gene is listed for this step.

[Reductive citrate cycle (Arnon-Buchanan cycle) (module M00173, partly present)]
1) Acetyl-CoA <=> Pyruvate. Reaction R01196 or R10866. No gene is listed for this step.
2) Pyruvate <=> Phosphoenolpyruvate. ATP + Pyruvate + H2O <=> AMP + Phosphoenolpyruvate + Orthophosphate (R00199, EC 2.7.9.2). Catalysed by pyruvate, water dikinase: ppsA (Q1W70_19065).
3) Phosphoenolpyruvate <=> Oxaloacetate. Orthophosphate + Oxaloacetate <=> H2O + Phosphoenolpyruvate + CO2 (R00345, EC 4.1.1.31). Catalysed by phosphoenolpyruvate carboxylase: ppc (Q1W70_04945).
  Alternative to steps 2-3: Pyruvate <=> Oxaloacetate. ATP + Pyruvate + HCO3- <=> ADP + Orthophosphate + Oxaloacetate (R00344, EC 6.4.1.1). Catalysed by pyruvate carboxylase subunit A: Q1W70_10615; pyruvate carboxylase subunit B: oadA (Q1W70_10620).
4) Oxaloacetate <=> (S)-Malate. Reaction R00342. No gene is listed for this step.
5) (S)-Malate <=> Fumarate. Reaction R01082 (Q1W70_16245, Q1W70_05980, Q1W70_17810), as in step 7 of module M00982.
6) Fumarate <=> Succinate. Reaction R02164 (sdhA, Q1W70_02590, sdhC, sdhD), as in step 6 of module M00982.
7) Succinate <=> Succinyl-CoA. ATP + Succinate + CoA <=> ADP + Orthophosphate + Succinyl-CoA (R00405, EC 6.2.1.5). Catalysed by succinyl-CoA synthetase alpha subunit: sucD (Q1W70_02565); succinyl-CoA synthetase beta subunit: sucC (Q1W70_02570).
8) Succinyl-CoA <=> 2-Oxoglutarate. Reaction R01197. No gene is listed for this step.
9) 2-Oxoglutarate <=> Isocitrate. Isocitrate + NADP+ <=> 2-Oxoglutarate + CO2 + NADPH + H+ (R00267, EC 1.1.1.42). Catalysed by isocitrate dehydrogenase: Q1W70_19945, icd (Q1W70_19950).
10) Isocitrate <=> cis-Aconitate. Isocitrate <=> cis-Aconitate + H2O (R01900, EC 4.2.1.3). Catalysed by aconitate hydratase 2 / 2-methylisocitrate dehydratase: acnB; aconitate hydratase A / 2-methylisocitrate dehydratase: acnA.
11) cis-Aconitate <=> Citrate. Citrate <=> cis-Aconitate + H2O (R01325, EC 4.2.1.3). Catalysed by aconitate hydratase 2 / 2-methylisocitrate dehydratase: acnB; aconitate hydratase A / 2-methylisocitrate dehydratase: acnA.
12) Citrate <=> (3S)-Citryl-CoA. Reaction R01322. No gene is listed for this step.
13) (3S)-Citryl-CoA <=> Oxaloacetate + Acetyl-CoA. Reaction R00354. No gene is listed for this step.

[Lysine degradation, bacteria, L-lysine => D-lysine => succinate (module M00960, partly present)]
1) L-Lysine <=> D-Lysine (R00460, EC 5.1.1.10). Catalysed by amino-acid racemase: Q1W70_24205; amino-acid racemase: alr (Q1W70_12205).
2) D-Lysine <=> 6-Amino-2-oxohexanoate (R13034). Catalysed by D-lysine oxidase: Q1W70_20865.
3) 6-Amino-2-oxohexanoate => Delta1-Piperideine-2-carboxylate. 6-Amino-2-oxohexanoate <=> Delta1-Piperideine-2-carboxylate + H2O (R04175). Non-enzymatic.
4) Delta1-Piperideine-2-carboxylate <=> L-Pipecolate. L-Pipecolate + NADP+ <=> Delta1-Piperideine-2-carboxylate + NADPH + H+ (R02203, EC 1.5.1.21). Catalysed by delta1-piperideine-2-carboxylate reductase: Q1W70_20890, Q1W70_21680, Q1W70_22710.
5) L-Pipecolate <=> (S)-2,3,4,5-Tetrahydropyridine-2-carboxylate. (S)-2,3,4,5-Tetrahydropyridine-2-carboxylate <=> L-Pipecolate (R08414). Catalysed by L-pipecolate oxidase: Q1W70_07500.
6) (S)-2,3,4,5-Tetrahydropyridine-2-carboxylate => L-2-Aminoadipate 6-semialdehyde. Reaction R02317. No gene is listed for this step.
7) L-2-Aminoadipate 6-semialdehyde <=> L-2-Aminoadipate (R13037). Catalysed by L-aminoadipate-semialdehyde dehydrogenase: Q1W70_07505.
8) L-2-Aminoadipate <=> 2-Oxoadipate. L-2-Aminoadipate + 2-Oxoglutarate <=> 2-Oxoadipate + L-Glutamate (R01939, EC 2.6.1.39). Catalysed by 2-aminoadipate transaminase: Q1W70_25500.
9) 2-Oxoadipate <=> (R)-2-Hydroxyglutarate. 2-Oxoadipate + Oxygen <=> (R)-2-Hydroxyglutarate + CO2 (R13011, EC 1.13.11.93). Catalysed by 2-oxoadipate dioxygenase/decarboxylase: Q1W70_20465.
10) (R)-2-Hydroxyglutarate <=> 2-Oxoglutarate. Reaction R13036. No gene is listed for this step.
11) 2-Oxoglutarate <=> Succinate. Reaction R12216. No gene is listed for this step.

[Formaldehyde assimilation, serine pathway (module M00346, partly present)]
1) Glycine <=> L-Serine. 5,10-Methylenetetrahydrofolate + Glycine + H2O <=> Tetrahydrofolate + L-Serine (R00945, EC 2.1.2.1). Catalysed by glycine hydroxymethyltransferase: glyA (Q1W70_10355), glyA (Q1W70_12430), glyA (Q1W70_13985).
2) L-Serine <=> Hydroxypyruvate. Reaction R00588. No gene is listed for this step.
3) Hydroxypyruvate <=> D-Glycerate. D-Glycerate + NAD+ <=> Hydroxypyruvate + NADH + H+ (R01388, EC 1.1.1.29, 1.1.1.81). Catalysed by glycerate dehydrogenase: Q1W70_14815; glyoxylate/hydroxypyruvate/2-ketogluconate reductase: Q1W70_05580.
4) D-Glycerate <=> 2-Phospho-D-glycerate. D-Glycerate + ATP <=> 2-Phospho-D-glycerate + ADP (R08572, EC 2.7.1.165). Catalysed by glycerate 2-kinase: Q1W70_25200; glycerate 2-kinase: Q1W70_02685.
5) 2-Phospho-D-glycerate <=> Phosphoenolpyruvate. 2-Phospho-D-glycerate <=> Phosphoenolpyruvate + H2O (R00658, EC 4.2.1.11). Catalysed by enolase 1/2/3: eno (Q1W70_04700).
6) Phosphoenolpyruvate <=> Oxaloacetate. Reaction R00345 (ppc), as in step 3 of module M00173.
7) Oxaloacetate <=> (S)-Malate. Reaction R00342. No gene is listed for this step.
8) (S)-Malate <=> L-Malyl-CoA. Reaction R01256. No gene is listed for this step.
9) L-Malyl-CoA <=> Glyoxylate. Reaction R00473. No gene is listed for this step.
10) Glyoxylate <=> Glycine. Reaction R00588. No gene is listed for this step.

[Dimethylsulfoniopropionate (DMSP) degradation, demethylation pathway, DMSP => methanethiol (module M00990, partly present)]
1) S,S-Dimethyl-beta-propiothetin <=> 3-(Methylthio)propanoate. Reaction R10333. No gene is listed for this step.
2) 3-(Methylthio)propanoate <=> 3-(Methylthio)propanoyl-CoA. ATP + 3-(Methylthio)propanoate + CoA <=> AMP + Diphosphate + 3-(Methylthio)propanoyl-CoA (R10820, EC 6.2.1.44). Catalysed by 3-(methylthio)propionyl---CoA ligase: Q1W70_20430.
3) 3-(Methylthio)propanoyl-CoA <=> 3-(Methylthio)acryloyl-CoA. 3-(Methylthio)propanoyl-CoA + Acceptor <=> 3-(Methylthio)acryloyl-CoA + Reduced acceptor (R11130, EC 1.3.99.41). Catalysed by 3-(methylsulfanyl)propanoyl-CoA dehydrogenase: Q1W70_12635, Q1W70_12645, Q1W70_12650, Q1W70_20425, Q1W70_23680.
4) 3-(Methylthio)acryloyl-CoA <=> Methanethiol + Acetaldehyde. Reaction R10936. No gene is listed for this step.

[Further reactions]
  Acetyl-CoA <=> Malonyl-CoA. ATP + Acetyl-CoA + HCO3- <=> ADP + Orthophosphate + Malonyl-CoA (R00742, EC 6.4.1.2). Catalysed by acetyl-CoA carboxylase, biotin carboxylase subunit: accC (Q1W70_07160); acetyl-CoA carboxylase carboxyl transferase subunit alpha: Q1W70_04715; acetyl-CoA carboxylase carboxyl transferase subunit beta: accD (Q1W70_20245); acetyl-CoA carboxylase biotin carboxyl carrier protein: accB (Q1W70_07155), Q1W70_16920.
  3-Hydroxypropionyl-CoA <=> Propenoyl-CoA. 3-Hydroxypropionyl-CoA <=> Propenoyl-CoA + H2O (R03045, EC 4.2.1.17). Catalysed by enoyl-CoA hydratase: Q1W70_22900; 3-hydroxyacyl-CoA dehydrogenase / enoyl-CoA hydratase / 3-hydroxybutyryl-CoA epimerase: Q1W70_02025; 3-hydroxyacyl-CoA dehydrogenase / enoyl-CoA hydratase / 3-hydroxybutyryl-CoA epimerase / enoyl-CoA isomerase: fadB.
  (S)-Methylmalonyl-CoA <=> (R)-Methylmalonyl-CoA. (R)-Methylmalonyl-CoA <=> (S)-Methylmalonyl-CoA (R02765, EC 5.1.99.1). Catalysed by methylmalonyl-CoA/ethylmalonyl-CoA epimerase: Q1W70_22065.
  2-Hydroxymuconate semialdehyde <=> 2-Hydroxymuconate. 2-Hydroxymuconate semialdehyde + NAD+ + H2O <=> 2-Hydroxymuconate + NADH + H+ (R02762, EC 1.2.1.85). Catalysed by aminomuconate-semialdehyde/2-hydroxymuconate-6-semialdehyde dehydrogenase: Q1W70_06535.
  gamma-Oxalocrotonate <=> 2-Hydroxy-2,4-pentadienoate. gamma-Oxalocrotonate <=> 2-Hydroxy-2,4-pentadienoate + CO2 (R02602, EC 4.1.1.77). Catalysed by 2-oxo-3-hexenedioate decarboxylase: Q1W70_06555.
